Pathway: Base excision repair - Rhodospirillum rubrum F11
KEGG pathway rrf03410
Organism: Rhodospirillum rubrum F11 (Prokaryotes > Bacteria > Alphaproteobacteria > Rhodospirillum)
Genes are placed on KEGG's reference pathway by orthology. The organism may not use every step.
Class: Genetic Information Processing > Replication and repair

Base excision repair (BER) is the predominant DNA damage repair pathway for the processing of small base lesions, derived from oxidation and alkylation damages. BER is normally defined as DNA repair initiated by lesion-specific DNA glycosylases and completed by either of the two sub-pathways: short-patch BER where only one nucleotide is replaced and long-patch BER where 2-13 nucleotides are replaced. Each sub-pathway of BER relies on the formation of protein complexes that assemble at the site of the DNA lesion and facilitate repair in a coordinated fashion. This process of complex formation appears to provide an increase in specificity and efficiency to the BER pathway, thereby facilitating the maintenance of genome integrity by preventing the accumulation of highly toxic repair intermediates.

## Genes
  F11_00775: DNA-(apurinic or apyrimidinic site) lyase / endonuclease III [K10773; EC 3.2.2.-, 4.2.99.18]
  F11_16650: A/G-specific DNA-adenine glycosylase [K03575; EC 3.2.2.31]
  F11_19430: formamidopyrimidine/5-formyluracil/5-hydroxymethyluracil DNA glycosylase [K10563; EC 3.2.2.23, 4.2.99.18]
  F11_17210: transcriptional regulator Ada / DNA-3-methyladenine glycosylase II / DNA-O6-methylguanine--protein-cysteine S-methyltransferase [K13529; EC 3.2.2.21]
  F11_08120: DNA-3-methyladenine glycosylase I [K01246; EC 3.2.2.20]
  F11_09560: uracil-DNA glycosylase superfamily protein [K21929; EC 3.2.2.27]
  F11_01345: phage SPO1 DNA polymerase-like protein [K21929; EC 3.2.2.27]
  F11_09180: exodeoxyribonuclease III [K01142; EC 3.1.11.2]
  F11_18905: exodeoxyribonuclease III [K01142; EC 3.1.11.2]
  F11_17995: DNA polymerase A [K02335; EC 2.7.7.7]
  F11_12375: single-stranded-DNA-specific exonuclease [K07462; EC 3.1.-.-]
  F11_04840: DNA ligase (NAD+) [K01972; EC 6.5.1.2]
